One subsystem of Smeli (uditakankananonononono/mega27-02-virtual-cell), a genome-scale metabolic model of Sinorhizobium meliloti 1021: 6 reactions and 5 genes.
The model file names no subsystems; reactions are grouped by the subsystem or pathway that their identifiers have in BiGG, VMH, KEGG or MetaCyc, so a group may be only a fragment of its pathway.

1. 4 Hydroxyphenylpyruvateoxygen oxidoreductase, EC 1.13.11.27
   3-(4-Hydroxyphenyl)pyruvate + O2 -> CO2 + Homogentisate  (cytosol)
   Genes: SMc03211
   Rhea 16189, 16190; KEGG R02521; MetaNetX MNXR94843

2. Homogentisateoxygen 1 2 oxidoreductase  decyclizing, EC 1.13.11.5
   Homogentisate + O2 -> 4 Maleylacetoacetate + H+  (cytosol)
   Genes: SMc03208
   Rhea 15449, 15450; KEGG R02519; MetaNetX MNXR100628

3. Maleylacetoacetate isomerase, EC 5.2.1.2
   4 Maleylacetoacetate -> 4 Fumarylacetoacetate  (cytosol)
   Genes: SMa2319 or SMc03206
   Rhea 14817, 14818; KEGG R03181; MetaNetX MNXR101325

4. Fumarylacetoacetase, EC 3.7.1.2
   4 Fumarylacetoacetate + H2O -> Acetoacetate + Fumarate + H+  (cytosol)
   Rhea 10244, 10245; KEGG R01364; MetaNetX MNXR99706

5. 2-hydroxyhepta-2,4-diene-1,7-dioate isomerase
   2-Hydroxyhepta-2-4-dienedioate <-> 2-Oxohept-3-ene-1,7-dioate  (cytosol)
   Genes: SM_b21112
   MetaNetX MNXR143163

6. 2-oxo-hept-3-ene-1,7-dioate hydratase, EC 4.2.1.-
   2-Oxohept-3-ene-1,7-dioate + H2O -> 2,4-Dihydroxyhept-2-enedioate  (cytosol)
   KEGG R04132; MetaNetX MNXR143260

Subsystem: Tyrosine metabolism